One subsystem of 28449.59 (emmamglass/Bacterial_Pathogens_GENRE_Database), a genome-scale metabolic model of Neisseria subflava: 4 reactions and 3 genes.
The model file names no subsystems; reactions are grouped by the subsystem or pathway that their identifiers have in BiGG, VMH, KEGG or MetaCyc, so a group may be only a fragment of its pathway.
Identifiers like ccz:CCALI_00632 are KEGG genes, often of other species, which seem to stand in for this genome's matching genes.

- AminoDHS -> AHBA + H2O + H+ in the cytosol. rxn04448 (EC 4.2.1.144), encoded by ccz:CCALI_00632.
- UDP-kanosamine -> UDP-3-ketoglucose in the cytosol. rxn04439, encoded by ccz:CCALI_00632.
- Isobutyryl-CoA + N-desmethyl-4,5-desepoxy-maytansinol <-> N-demethyl--4,5-desepoxy-ansamitocin P-3 + CoA in the cytosol. R09854, encoded by apre:CNX65_16235.
- Aminofructose 6-phosphate + ribose-5-phosphate <-> Iminoerythrose 4-phosphate + Sedoheptulose7-phosphate in the cytosol. 1-deoxy-1-imino-D-erythrose 4-phosphate synthase (EC 2.2.1.1), encoded by nsf:FAH66_02595.

Genes: ccz:CCALI_00632, apre:CNX65_16235, nsf:FAH66_02595

Subsystem: Biosynthesis of ansamycins